One subsystem of ModelinRefCondition_1pyr5c_c (bgoli/cbmpy-dev), a genome-scale metabolic model of an organism or community that the file does not name: 34 reactions.
The model file names no subsystems; reactions are grouped by the subsystem or pathway that their identifiers have in BiGG, VMH, KEGG or MetaCyc, so a group may be only a fragment of its pathway.

1. L-hydroxyproline reductase (NADP), EC 1.5.1.12, 1.5.1.2
   2 H+ + Nicotinamide adenine dinucleotide phosphate - reduced + L-1-Pyrroline-3-hydroxy-5-carboxylate ⇌ Nicotinamide adenine dinucleotide phosphate + trans-4-Hydroxy-L-proline  (cytosol)

2. L-hydroxyproline reductase (NAD), EC 1.5.1.12, 1.5.1.2
   2 H+ + Nicotinamide adenine dinucleotide - reduced + L-1-Pyrroline-3-hydroxy-5-carboxylate ⇌ Nicotinamide adenine dinucleotide + trans-4-Hydroxy-L-proline  (cytosol)

3. L-Proline,2-oxoglutarate:oxygen oxidoreductase (4-hydroxylating) (ER), EC 1.14.11, 1.14.11.2
   O2 + L-Proline + 2-Oxoglutarate ⇌ Succinate + CO2 + trans-4-Hydroxy-L-proline  (cytosol)

4. Carbamate kinase
   ATP + CO2 + Ammonium → ADP + 2 H+ + Carbamoyl phosphate  (cytosol)

5. ornithine carbamoyltransferase, EC 2.1.3.3
   Carbamoyl phosphate + Ornithine ⇌ H+ + Phosphate + L-Citrulline  (cytosol)

6. argininosuccinate synthase, EC 6.3.4.5
   ATP + L-Aspartate + L-Citrulline → H+ + Diphosphate + AMP + N(omega)-(L-Arginino)succinate  (cytosol)

7. argininosuccinate lyase, EC 4.3.2.1
   N(omega)-(L-Arginino)succinate ⇌ Fumarate + L-Arginine  (cytosol)

8. arginine decarboxylase, EC 4.1.1.19
   H+ + L-Arginine → CO2 + Agmatine  (cytosol)

9. agmatinase, EC 3.5.3.11
   H2O + Agmatine → Putrescine + Urea  (cytosol)

10. spermidine synthase, EC 2.5.1.16
   Putrescine + S-Adenosylmethioninamine → H+ + 5-Methylthioadenosine + Spermidine  (cytosol)

11. 5'-methylthioadenosine phosphorylase, EC 2.4.2.28
   Phosphate + 5-Methylthioadenosine → Adenine + 5-Methylthio-5-deoxy-D-ribose 1-phosphate  (cytosol)

12. 5-methylthioribose-1-phosphate isomerase, EC 5.3.1.23
   5-Methylthio-5-deoxy-D-ribose 1-phosphate → 5-Methylthio-5-deoxy-D-ribulose 1-phosphate  (cytosol)

13. amidase, EC 3.5.1.4
   H2O + 4-Guanidinobutanamide → Ammonium + 4-Guanidinobutanoate  (cytosol)

14. 4 Guanidinobutanoate, EC 1.2.1.54
   4-Guanidinobutanal + Nicotinamide adenine dinucleotide + H2O ⇌ 4-Guanidinobutanoate + Nicotinamide adenine dinucleotide - reduced + H+  (cytosol)

15. 4-Guanidinobutanoate amidinohydrolase, EC 3.5.3.7
   4-Guanidinobutanoate + H2O → 4-Aminobutanoate + Urea  (cytosol)

16. 4-aminobutyrate transaminase, EC 2.6.1.19
   4-Aminobutanoate + 2-Oxoglutarate → L-Glutamate + Succinic semialdehyde  (cytosol)

17. N-acetylglutamate synthase, EC 2.3.1.1
   Acetyl-CoA + L-Glutamate → H+ + N-Acetyl-L-glutamate + Coenzyme A  (cytosol)

18. acetylglutamate kinase, EC 2.7.2.8
   ATP + N-Acetyl-L-glutamate → ADP + N-Acetyl-L-glutamyl 5-phosphate  (cytosol)

19. N-acetyl-g-glutamyl-phosphate reductase, EC 1.2.1.38
   Nicotinamide adenine dinucleotide phosphate + Phosphate + N-Acetyl-L-glutamate 5-semialdehyde ⇌ H+ + Nicotinamide adenine dinucleotide phosphate - reduced + N-Acetyl-L-glutamyl 5-phosphate  (cytosol)

20. acetylornithine transaminase, EC 2.6.1.11
   N2-Acetyl-L-ornithine + 2-Oxoglutarate ⇌ L-Glutamate + N-Acetyl-L-glutamate 5-semialdehyde  (cytosol)

21. glutamate 5-kinase, EC 2.7.2.11
   ATP + L-Glutamate → ADP + L-Glutamate 5-phosphate  (cytosol)

22. glutamate-5-semialdehyde dehydrogenase, EC 1.2.1.41
   H+ + Nicotinamide adenine dinucleotide phosphate - reduced + L-Glutamate 5-phosphate → Nicotinamide adenine dinucleotide phosphate + Phosphate + L-Glutamate 5-semialdehyde  (cytosol)

23. L-glutamate 5-semialdehyde dehydratase (spontaneous)
   L-Glutamate 5-semialdehyde → H+ + H2O + 1-Pyrroline-5-carboxylate  (cytosol)

24. pyrroline-5-carboxylate reductase(nadph), EC 1.5.1.2
   2 H+ + Nicotinamide adenine dinucleotide phosphate - reduced + 1-Pyrroline-5-carboxylate → Nicotinamide adenine dinucleotide phosphate + L-Proline  (cytosol)

25. Proline dehydrogenase, EC 1.5.-.-, 1.5.99.8
   Flavin adenine dinucleotide oxidized [cytosol] + L-Proline [cytosol] → H+ [cytosol] + FADH2 [extracellular space] + 1-Pyrroline-5-carboxylate [cytosol]

26. 1-pyrroline-5-carboxylate dehydrogenase, EC 1.2.1.88, 1.5.1.12
   Nicotinamide adenine dinucleotide + 2 H2O + 1-Pyrroline-5-carboxylate → H+ + Nicotinamide adenine dinucleotide - reduced + L-Glutamate  (cytosol)

27. pyrroline-5-carboxylate reductase(nadh), EC 1.5.1.2, 1.5.99.8
   2 H+ + Nicotinamide adenine dinucleotide - reduced + 1-Pyrroline-5-carboxylate → Nicotinamide adenine dinucleotide + L-Proline  (cytosol)

28. N4-Acetylaminobutanal_NAD+ oxidoreductase, EC 1.2.1.3
   Nicotinamide adenine dinucleotide + H2O + N4-Acetylaminobutanal → 2 H+ + Nicotinamide adenine dinucleotide - reduced + 4-Acetamidobutanoate  (cytosol)

29. ornithine transaminase, EC 2.6.1.13
   2-Oxoglutarate + Ornithine → L-Glutamate + L-Glutamate 5-semialdehyde  (cytosol)

30. Aminobutyraldehyde dehydrogenase, EC 1.2.1.-, 1.2.1.19, 1.2.1.3
   Nicotinamide adenine dinucleotide + H2O + 4-Aminobutanal → 2 H+ + Nicotinamide adenine dinucleotide - reduced + 4-Aminobutanoate  (cytosol)

31. adenosylmethionine decarboxylase, EC 4.1.1.50
   H+ + S-Adenosyl-L-methionine → CO2 + S-Adenosylmethioninamine  (cytosol)

32. carbamoyl-phosphate synthase (glutamine-hydrolysing), EC 6.3.5.5
   2 ATP + H2O + Bicarbonate + L-Glutamine → 2 ADP + 2 H+ + Phosphate + L-Glutamate + Carbamoyl phosphate  (cytosol)

33. L-1-pyrroline-3-hydroxy-5-carboxylate dehydrogenase, EC 1.2.1.88, 1.5.1, 1.5.1.12
   Nicotinamide adenine dinucleotide + 2 H2O + L-1-Pyrroline-3-hydroxy-5-carboxylate → H+ + Nicotinamide adenine dinucleotide - reduced + L-erythro-4-Hydroxyglutamate  (cytosol)

34. L-erythro-4-Hydroxyglutamate_2-oxoglutarate aminotransferase, EC 2.6.1.23
   2-Oxoglutarate + L-erythro-4-Hydroxyglutamate → L-Glutamate + 4-Hydroxy-2-oxoglutarate  (cytosol)

Subsystem: Arginine and proline metabolism